A KEGG organism pathway
Organism: Stutzerimonas stutzeri 28a24 (Prokaryotes > Bacteria > other Gammaproteobacteria > Stutzerimonas)
The steps and any description are KEGG's general ones. This genome's genes are matched to them by orthology.

Reactions:
  L-Tyrosine => L-Tyrosyl-tRNA(Tyr). ATP + L-Tyrosine + tRNA(Tyr) <=> AMP + Diphosphate + L-Tyrosyl-tRNA(Tyr) (R02918, EC 6.1.1.1). Catalysed by tyrosyl-tRNA synthetase: CH92_02955.
  L-Alanine => L-Alanyl-tRNA. ATP + L-Alanine + tRNA(Ala) <=> AMP + Diphosphate + L-Alanyl-tRNA (R03038, EC 6.1.1.7). Catalysed by alanyl-tRNA synthetase: CH92_07815.
  L-Arginine => L-Arginyl-tRNA(Arg). ATP + L-Arginine + tRNA(Arg) <=> AMP + Diphosphate + L-Arginyl-tRNA(Arg) (R03646, EC 6.1.1.19). Catalysed by arginyl-tRNA synthetase: CH92_02455.
  L-Asparaginyl-tRNA(Asn) => L-Aspartyl-tRNA(Asn). L-Asparaginyl-tRNA(Asn) + L-Glutamate + Orthophosphate + ADP <=> L-Aspartyl-tRNA(Asn) + L-Glutamine + ATP + H2O (R04212, EC 6.3.5.6). Catalysed by aspartyl-tRNA(Asn)/glutamyl-tRNA(Gln) amidotransferase subunit A: CH92_09550, CH92_17225; aspartyl-tRNA(Asn)/glutamyl-tRNA(Gln) amidotransferase subunit B: gatB (CH92_17230); aspartyl-tRNA(Asn)/glutamyl-tRNA(Gln) amidotransferase subunit C: CH92_17220.
  L-Cysteine => L-Cysteinyl-tRNA(Cys). ATP + L-Cysteine + tRNA(Cys) <=> AMP + Diphosphate + L-Cysteinyl-tRNA(Cys) (R03650, EC 6.1.1.16). Catalysed by cysteinyl-tRNA synthetase: CH92_11775.
  L-Glutamine => Glutaminyl-tRNA. ATP + L-Glutamine + tRNA(Gln) <=> AMP + Diphosphate + Glutaminyl-tRNA (R03652, EC 6.1.1.18). Catalysed by glutaminyl-tRNA synthetase: CH92_11780.
  Glutaminyl-tRNA => L-Glutamyl-tRNA(Gln). Glutaminyl-tRNA + L-Glutamate + Orthophosphate + ADP <=> L-Glutamyl-tRNA(Gln) + L-Glutamine + ATP + H2O (R03905, EC 6.3.5.7). Catalysed by aspartyl-tRNA(Asn)/glutamyl-tRNA(Gln) amidotransferase subunit A: CH92_09550, CH92_17225; aspartyl-tRNA(Asn)/glutamyl-tRNA(Gln) amidotransferase subunit B: gatB; aspartyl-tRNA(Asn)/glutamyl-tRNA(Gln) amidotransferase subunit C: CH92_17220.
  Glycine => Glycyl-tRNA(Gly). ATP + Glycine + tRNA(Gly) <=> AMP + Diphosphate + Glycyl-tRNA(Gly) (R03654, EC 6.1.1.14). Catalysed by glycyl-tRNA synthetase alpha chain: CH92_00045; glycyl-tRNA synthetase beta chain: CH92_00040.
  L-Histidine => L-Histidyl-tRNA(His). ATP + L-Histidine + tRNA(His) <=> AMP + Diphosphate + L-Histidyl-tRNA(His) (R03655, EC 6.1.1.21). Catalysed by histidyl-tRNA synthetase: CH92_15385.
  L-Isoleucine => L-Isoleucyl-tRNA(Ile). ATP + L-Isoleucine + tRNA(Ile) <=> AMP + Diphosphate + L-Isoleucyl-tRNA(Ile) (R03656, EC 6.1.1.5). Catalysed by isoleucyl-tRNA synthetase: CH92_03935.
  L-Leucine => L-Leucyl-tRNA. ATP + L-Leucine + tRNA(Leu) <=> AMP + Diphosphate + L-Leucyl-tRNA (R03657, EC 6.1.1.4). Catalysed by leucyl-tRNA synthetase: leuS (CH92_18715).
  L-Lysine => L-Lysyl-tRNA. ATP + L-Lysine + tRNA(Lys) <=> AMP + Diphosphate + L-Lysyl-tRNA (R03658, EC 6.1.1.6). Catalysed by lysyl-tRNA synthetase, class II: CH92_15195.
  L-Methionine => L-Methionyl-tRNA. ATP + L-Methionine + tRNA(Met) <=> AMP + Diphosphate + L-Methionyl-tRNA (R03659, EC 6.1.1.10). Catalysed by methionyl-tRNA synthetase: metG (CH92_05710).
  L-Methionyl-tRNA + 10-Formyltetrahydrofolate <=> Tetrahydrofolate + N-Formylmethionyl-tRNA (R03940, EC 2.1.2.9). Catalysed by methionyl-tRNA formyltransferase: fmt (CH92_00145).
  L-Phenylalanine => L-Phenylalanyl-tRNA(Phe). ATP + L-Phenylalanine + tRNA(Phe) <=> AMP + Diphosphate + L-Phenylalanyl-tRNA(Phe) (R03660, EC 6.1.1.20). Catalysed by phenylalanyl-tRNA synthetase alpha chain: CH92_12910; phenylalanyl-tRNA synthetase beta chain: CH92_12905.
  L-Proline => L-Prolyl-tRNA(Pro). ATP + L-Proline + tRNA(Pro) <=> AMP + Diphosphate + L-Prolyl-tRNA(Pro) (R03661, EC 6.1.1.15). Catalysed by prolyl-tRNA synthetase: CH92_07090.
  L-Serine => L-Seryl-tRNA(Ser). ATP + L-Serine + tRNA(Ser) <=> AMP + Diphosphate + L-Seryl-tRNA(Ser) (R03662, EC 6.1.1.11). Catalysed by seryl-tRNA synthetase: CH92_09245.
  L-Threonine => L-Threonyl-tRNA(Thr). ATP + L-Threonine + tRNA(Thr) <=> AMP + Diphosphate + L-Threonyl-tRNA(Thr) (R03663, EC 6.1.1.3). Catalysed by threonyl-tRNA synthetase: CH92_12930.
  L-Tryptophan => L-Tryptophanyl-tRNA(Trp). ATP + L-Tryptophan + tRNA(Trp) <=> AMP + Diphosphate + L-Tryptophanyl-tRNA(Trp) (R03664, EC 6.1.1.2). Catalysed by tryptophanyl-tRNA synthetase: CH92_12460, CH92_17810.
  L-Valine => L-Valyl-tRNA(Val). ATP + L-Valine + tRNA(Val) <=> AMP + Diphosphate + L-Valyl-tRNA(Val) (R03665, EC 6.1.1.9). Catalysed by valyl-tRNA synthetase: CH92_15540.
  L-Aspartate => L-Aspartyl-tRNA(Asp). tRNA(Asp) + L-Aspartate + ATP <=> L-Aspartyl-tRNA(Asp) + Diphosphate + AMP (R05577, EC 6.1.1.12). Catalysed by aspartyl-tRNA synthetase: CH92_07120.
  L-Glutamate => L-Glutamyl-tRNA(Glu). tRNA(Glu) + L-Glutamate + ATP <=> L-Glutamyl-tRNA(Glu) + Diphosphate + AMP (R05578, EC 6.1.1.17). Catalysed by glutamyl-tRNA synthetase: CH92_07555.
  L-Serine => L-Seryl-tRNA(Sec). ATP + L-Serine + tRNA(Sec) <=> AMP + Diphosphate + L-Seryl-tRNA(Sec) (R08218, EC 6.1.1.11). Catalysed by seryl-tRNA synthetase: CH92_09245.
  L-Seryl-tRNA(Sec) => L-Selenocysteinyl-tRNA(Sec). L-Seryl-tRNA(Sec) + Selenophosphoric acid <=> L-Selenocysteinyl-tRNA(Sec) + Orthophosphate (R08219, EC 2.9.1.1). Catalysed by L-seryl-tRNA(Ser) seleniumtransferase: CH92_00915.

Other genes on the map:
  CH92_00895: tRNA Sec [K14238]
  CH92_02710: tRNA Met [K14230]
  CH92_02965: tRNA Ile [K14227]
  CH92_02970: tRNA Ala [K14218]
  CH92_03145: tRNA Ile [K14227]
  CH92_03150: tRNA Ala [K14218]
  CH92_03180: tRNA Tyr [K14236]
  CH92_03185: tRNA Gly [K14225]
  CH92_03190: tRNA Thr [K14234]
  CH92_03200: tRNA Trp [K14235]
  CH92_04665: tRNA Leu [K14228]
  CH92_04670: tRNA Met [K14230]
  CH92_05700: tRNA Gly [K14225]
  CH92_06135: tRNA Thr [K14234]
  CH92_07190: tRNA Lys [K14229]
  CH92_07245: tRNA Ser [K14233]
  CH92_07505: tRNA Val [K14237]
  CH92_07510: tRNA Asp [K14221]
  CH92_07525: tRNA Asn [K14220]
  CH92_07560: tRNA Ala [K14218]
  CH92_07565: tRNA Glu [K14224]
  CH92_07570: tRNA Ala [K14218]
  CH92_07575: tRNA Glu [K14224]
  CH92_07830: tRNA Ser [K14233]
  CH92_07835: tRNA Arg [K14219]
  CH92_07840: tRNA Arg [K14219]
  CH92_07885: tRNA Arg [K14219]
  CH92_09290: tRNA Ser [K14233]
  CH92_11045: tRNA Gly [K14225]
  CH92_11050: tRNA Cys [K14222]
  CH92_11060: tRNA Leu [K14228]
  CH92_11715: tRNA Leu [K14228]
  CH92_11720: tRNA His [K14226]
  CH92_11725: tRNA Arg [K14219]
  CH92_12310: tRNA Ala [K14218]
  CH92_12315: tRNA Ile [K14227]
  CH92_12890: tRNA Pro [K14232]
  CH92_12935: tRNA Val [K14237]
  CH92_12985: tRNA Pro [K14232]
  CH92_13340: tRNA Asp [K14221]
  CH92_13465: tRNA Met [K14230]
  CH92_13470: tRNA Met [K14230]
  CH92_13810: tRNA Ser [K14233]
  CH92_13995: tRNA Gly [K14225]
  CH92_14000: tRNA Glu [K14224]
  CH92_15500: tRNA Leu [K14228]
  CH92_16460: tRNA Gln [K14223]
  CH92_16465: tRNA Gln [K14223]
  CH92_16520: tRNA Met [K14230]
  CH92_16645: tRNA Ala [K14218]
  CH92_16650: tRNA Ile [K14227]
  CH92_17845: tRNA Lys [K14229]
  CH92_17850: tRNA Pro [K14232]
  CH92_17855: tRNA Asn [K14220]
  CH92_17995: tRNA Leu [K14228]
  CH92_18000: tRNA Leu [K14228]
  CH92_20445: tRNA Phe [K14231]
  CH92_20940: tRNA Thr [K14234]
  CH92_21285: tRNA Arg [K14219]

Compounds on the reference map, across all species:
L-Glutamate; Glycine; L-Alanine; L-Lysine; L-Aspartate; L-Arginine; L-Glutamine; L-Serine; L-Methionine; L-Tryptophan; L-Phenylalanine; L-Tyrosine; L-Cysteine; Tetrahydrofolate; L-Leucine; L-Histidine; L-Proline; L-Asparagine; L-Valine; L-Threonine; 10-Formyltetrahydrofolate; L-Isoleucine; L-Alanyl-tRNA; O-Phospho-L-serine; L-Lysyl-tRNA; L-Leucyl-tRNA; L-Arginyl-tRNA(Arg); Glutaminyl-tRNA; Glycyl-tRNA(Gly); L-Methionyl-tRNA; L-Seryl-tRNA(Ser); L-Valyl-tRNA(Val); L-Prolyl-tRNA(Pro); L-Tyrosyl-tRNA(Tyr); L-Aspartyl-tRNA(Asp); L-Glutamyl-tRNA(Glu); L-Histidyl-tRNA(His); L-Threonyl-tRNA(Thr); L-Cysteinyl-tRNA(Cys); L-Isoleucyl-tRNA(Ile); N-Formylmethionyl-tRNA; L-Asparaginyl-tRNA(Asn); L-Phenylalanyl-tRNA(Phe); L-Tryptophanyl-tRNA(Trp); L-Glutamyl-tRNA(Gln); L-Aspartyl-tRNA(Asn); L-Seryl-tRNA(Sec); L-Selenocysteinyl-tRNA(Sec); L-Pyrrolysine; O-Phosphoseryl-tRNA(Sec); O-Phosphoseryl-tRNA(Cys); L-Pyrrolysyl-tRNA(Pyl)

Name of this pathway: Aminoacyl-tRNA biosynthesis - Stutzerimonas stutzeri 28a24
KEGG pathway pstt00970
Class: Genetic Information Processing > Translation

Related pathways:
  Alanine, aspartate and glutamate metabolism; Glycine, serine and threonine metabolism; Cysteine and methionine metabolism; Valine, leucine and isoleucine biosynthesis; Lysine biosynthesis; Arginine and proline metabolism; Histidine metabolism; Tryptophan metabolism; Phenylalanine, tyrosine and tryptophan biosynthesis
